Path2Models BMID000000141442: Glycine, serine and threonine metabolism
Organism: Mycobacterium vanbaalenii (strain DSM 7251 / PYR-1)
40 reactions and 81 genes.
The model assigns no subsystems; reactions are grouped by the KEGG pathway of their KEGG reaction, so a group may be only a fragment of its pathway. Arrows are two-way because the pipeline did not curate directions.

reaction | equation | compartment | EC | gene rule | PMID
MNXR11716_i: Ectoine hydro-lyase | H2O + ectoine zwitterion ⇌ N(4)-acetyl-L-2,4-diaminobutyric acid zwitterion | intracellular | 4.2.1.108 | Mvan_5272 or MetaCyc_GIWR_5321_MONOMER | -
MNXR17043_i: L-2,4-diaminobutyrate acetyltransferase | H(+) + CoA + N(4)-acetyl-L-2,4-diaminobutyric acid zwitterion ⇌ acetyl-CoA(4-) + L-2,4-diazaniumylbutyrate | intracellular | 2.3.1.178 | Mvan_5274 or MetaCyc_GIWR_5323_MONOMER | -
MNXR30981_i: L-2,4-diaminobutyrate:2-oxoglutarate 4-aminotransferase | 2-oxoglutarate + L-2,4-diazaniumylbutyrate ⇌ L-aspartate 4-semialdehyde + L-glutamate | intracellular | 2.6.1.-, 2.6.1.76 | Mvan_5273 or MetaCyc_GIWR_5322_MONOMER | -
MNXR832_i: L-Aspartate-4-semialdehyde:NADP+ oxidoreductase (phosphorylating) | H(+) + 4-phosphonato-L-aspartic acid(2-) + NADPH ⇌ L-aspartate 4-semialdehyde + NADP(+) + phosphate | intracellular | 1.2.1.11 | Mvan_5503 or MetaCyc_GIWR_5554_MONOMER | -
MNXR3044_i: L-Homoserine:NAD+ oxidoreductase | H(+) + NADH(2-) + L-aspartate 4-semialdehyde ⇌ L-homoserine zwitterion + NAD(+) | intracellular | 1.1.1.3 | Mvan_4348 | -
MNXR3047_i: ATP:L-homoserine O-phosphotransferase | H(+) + O-phosphonato-L-homoserine(2-) + ADP ⇌ ATP + L-homoserine zwitterion | intracellular | 2.7.1.39 | Mvan_4346 or MetaCyc_GIWR_4385_MONOMER | -
MNXR3045_i: L-homoserine:NADP+ oxidoreductase | H(+) + L-aspartate 4-semialdehyde + NADPH ⇌ L-homoserine zwitterion + NADP(+) | intracellular | 1.1.1.3 | Mvan_4348 or MetaCyc_GIWR_4387_MONOMER | -
MNXR947_i: p-Cumic alcohol:NADP+ oxidoreductase | H2O + betaine aldehyde + NADP(+) ⇌ 2 H(+) + betaine + NADPH | intracellular | 1.2.1.8 | Mvan_0014 or Mvan_0240 or Mvan_1572 or Mvan_2280 or Mvan_2580 or Mvan_2878 | -
MNXR946_i: p-cumic alcohol:NAD+ oxidoreductase | H2O + betaine aldehyde + NAD(+) ⇌ 2 H(+) + NADH(2-) + betaine | intracellular | 1.2.1.3, 1.2.1.8 | Mvan_0014 or Mvan_0240 or Mvan_1572 or Mvan_2280 or Mvan_2580 or Mvan_2878 or MetaCyc_GIWR_16_MONOMER or MetaCyc_GIWR_243_MONOMER or MetaCyc_GIWR_1581_MONOMER or MetaCyc_GIWR_2294_MONOMER or MetaCyc_GIWR_2897_MONOMER | -
MNXR949_i: Trimethylaminoacetate:L-homosysteine S-methyltransferase | homocysteine zwitterion + betaine ⇌ N,N-dimethylglycine zwitterion + L-methionine zwitterion | intracellular | 2.1.1.5 | Mvan_3474 | -
MNXR4184_i: 3-Phospho-D-glycerate:NAD+ 2-oxidoreductase | H(+) + NADH(2-) + 3-phospho-hydroxypyruvate ⇌ 3-phospho-D-glycerate + NAD(+) | intracellular | 1.1.1.95 | Mvan_2128 or MetaCyc_GIWR_2140_MONOMER | -
MNXR4195_i: 2-Phospho-D-glycerate 2,3-phosphomutase | 3-phospho-D-glycerate ⇌ 2-phospho-D-glycerate | intracellular | 5.4.2.1, 5.4.2.4 | Mvan_0829 or Mvan_1788 or Mvan_3618 or Mvan_3924 or Mvan_5604 or Mvan_5661 or MetaCyc_GIWR_870_MONOMER or MetaCyc_GIWR_3507_MONOMER or MetaCyc_GIWR_3954_MONOMER or MetaCyc_GIWR_5403_MONOMER or MetaCyc_GIWR_5658_MONOMER or MetaCyc_GIWR_5718_MONOMER or MetaCyc_GIWR_834_MONOMER | -
MNXR2756_i: ATP:(R)-glycerate 3-phosphotransferase | H(+) + 3-phospho-D-glycerate + ADP ⇌ D-glycerate + ATP | intracellular | 2.7.1.31 | Mvan_3569 or MetaCyc_GIWR_3595_MONOMER | -
MNXR2572_i: dihydrolipoylprotein:NAD+ oxidoreductase | H(+) + NADH(2-) + lipoylprotein ⇌ dihydrolipoylprotein + NAD(+) | intracellular | 1.8.1.4 | Mvan_0794 or Mvan_1619 | -
MNXR55550_i: S-aminomethyldihydrolipoylprotein:(6S)-tetrahydrofolate aminomethyltransferase (ammonia-forming) | NH4(+) + dihydrolipoylprotein + (6R)-5,10-methylenetetrahydrofolate ⇌ (6S)-5,6,7,8-tetrahydrofolate + S(8)-aminomethyldihydrolipoylprotein | intracellular | 2.1.2.10 | Mvan_1202 or Mvan_3574 or Mvan_4656 | -
MNXR55549_i: glycine:lipoylprotein oxidoreductase (decarboxylating and acceptor-aminomethylating) | CO(2) + S(8)-aminomethyldihydrolipoylprotein ⇌ glycine + lipoylprotein | intracellular | 1.4.4.2 | Mvan_3131 | -
MNXR5056_i: L-Allothreonine acetaldehyde-lyase | glycine + acetaldehyde ⇌ L-allothreonine zwitterion | intracellular | 4.1.2.48, 4.1.2.49, 4.1.2.5 | Mvan_1179 | -
MNXR2619_i: 5,10-Methylenetetrahydrofolate:glycine hydroxymethyltransferase | (6R)-5,10-methylenetetrahydrofolate + H2O + glycine ⇌ L-serine + (6S)-5,6,7,8-tetrahydrofolate | intracellular | 2.1.2.1 | Mvan_4656 or Mvan_1202 or Mvan_3574 or MetaCyc_GIWR_4696_MONOMER | -
MNXR1363_i: L-serine hydro-lyase (adding homocysteine; L-cystathionine-forming) | H2O + L-cystathionine dizwitterion ⇌ homocysteine zwitterion + L-serine | intracellular | 4.2.1.22 | Mvan_4674 | -
MNXR4486_i: O-phospho-L-serine phosphohydrolase | H2O + O-phospho-L-serine ⇌ L-serine + phosphate | intracellular | 3.1.3.2, 3.1.3.26, 3.1.3.3, 3.1.3.8 | Mvan_2083 or MetaCyc_GIWR_2095_MONOMER | -
MNXR4812_i: L-serine ammonia-lyase | NH4(+) + pyruvate ⇌ L-serine | intracellular | 4.2.1.13, 4.3.1.15, 4.3.1.17, 4.3.1.19 | Mvan_2783 | -
MNXR58187_i: CDP-diacylglycerol:L-serine 3-phosphatidyltransferase | H(+) + CMP + 3-sn-phosphatidyl-L-serine ⇌ a CDP-diacylglycerol + L-serine | intracellular | 2.7.8.8 | Mvan_0750 or MetaCyc_GIWR_755_MONOMER | -
MNXR5139_i: L-serine hydro-lyase [adding 1-C-(indol-3-yl)glycerol 3-phosphate; L-tryptophan and glyceraldehyde-3-phosphate-forming] | H2O + D-glyceraldehyde 3-phosphate + L-tryptophan zwitterion ⇌ L-serine + (1S,2R)-1-C-(indol-3-yl)glycerol 3-phosphate(2-) | intracellular | 4.2.1.20 | Mvan_2817 or Mvan_2818 or Mvan_2923 or MetaCyc_GIWR_2835_MONOMER or MetaCyc_GIWR_2836_MONOMER or MetaCyc_GIWR_2942_MONOMER | -
MNXR35532_i: L-serine hydro-lyase (adding hydrogen sulfide, L-cysteine-forming) | H2O + L-cysteine zwitterion ⇌ H(+) + L-serine + hydrogen sulfide | intracellular | 4.2.1.22, 4.4.1.1 | Mvan_4674 | -
MNXR5465_i: L-Serine:glyoxylate aminotransferase | L-serine + glyoxylate ⇌ glycine + 3-hydroxypyruvate | intracellular | 2.6.1.45 | Mvan_4656 | -
MNXR5055_i: L-threonine acetaldehyde-lyase (glycine-forming) | glycine + acetaldehyde ⇌ L-threonine zwitterion | intracellular | 4.1.2.48, 4.1.2.5 | Mvan_1179 or MetaCyc_GIWR_1185_MONOMER | -
MNXR5058_i: L-threonine ammonia-lyase (2-oxobutanoate-forming) | NH4(+) + 2-oxobutanoate ⇌ L-threonine zwitterion | intracellular | 4.3.1.19 | Mvan_2783 or MetaCyc_GIWR_2801_MONOMER | -
MNXR5064_i: O-phospho-L-homoserine phosphate-lyase (adding water;L-threonine-forming) | O-phosphonato-L-homoserine(2-) + H2O ⇌ L-threonine zwitterion + phosphate | intracellular | 4.2.3.1, 4.2.99.2 | Mvan_4347 or MetaCyc_GIWR_4386_MONOMER | -
MNXR5057_i: L-threonine:NAD+ oxidoreductase | 2 H(+) + NADH(2-) + L-2-amino-3-oxobutanoate ⇌ L-threonine zwitterion + NAD(+) | intracellular | 1.1.1.103 | - | -
MNXR1151_i: R08557 | H(+) + NADH(2-) + betaine aldehyde ⇌ NAD(+) + choline | intracellular | 1.1.1.-, 1.1.1.1, 1.1.99.1 | Mvan_0327 or Mvan_1606 or Mvan_2938 | -
MNXR56289_i: choline:acceptor 1-oxidoreductase | choline + an oxidized electron acceptor ⇌ AH2 + betaine aldehyde | intracellular | 1.1.99.1 | Mvan_0327 or Mvan_1606 or Mvan_2938 | -
MNXR18214_i: R08558 | H(+) + betaine aldehyde + NADPH ⇌ NADP(+) + choline | intracellular | 1.1.1.-, 1.1.1.1 | Mvan_0327 or Mvan_1606 or Mvan_2938 | -
MNXR4772_i: sarcosine:oxygen oxidoreductase (demethylating) | H2O + sarcosine + dioxygen ⇌ hydrogen peroxide + glycine + formaldehyde | intracellular | 1.5.3.1 | - | -
MNXR2774_i: glycine:oxygen oxidoreductase (deaminating) | H2O + glycine + dioxygen ⇌ NH4(+) + hydrogen peroxide + glyoxylate | intracellular | 1.4.3.19, 1.4.3.3 | MetaCyc_GIWR_713_MONOMER | -
MNXR1358_i: L-cystathionine cysteine-lyase (deaminating; 2-oxobutanoate-forming) | H2O + L-cystathionine dizwitterion ⇌ NH4(+) + 2-oxobutanoate + L-cysteine zwitterion | intracellular | 4.4.1.1 | Mvan_2142 or MetaCyc_GIWR_2156_MONOMER | -
MNXR314_i: aminoacetone:oxygen oxidoreductase(deaminating) | NH4(+) + hydrogen peroxide + methylglyoxal ⇌ ammonioacetone + H2O + dioxygen | intracellular | 1.4.3.21, 1.4.3.4 | Mvan_1178 or Mvan_1866 or Mvan_5578 or Mvan_2218 or Mvan_3407 | -
MNXR17793_i: R08050 | 2-oxoglutarate + ectoine zwitterion + dioxygen ⇌ 5-hydroxyectoine + CO(2) + succinate(2-) | intracellular | 1.14.11.- | Mvan_5271 | -
MNXR32268_i: 3-Phosphoserine:2-oxoglutarate aminotransferase | 2-oxoglutarate + O-phospho-L-serine ⇌ 3-phospho-hydroxypyruvate + L-glutamate | intracellular | 2.6.1.52 | Mvan_5033 or MetaCyc_GIWR_5077_MONOMER | -
MNXR861_i: ATP:L-aspartate 4-phosphotransferase | ATP + L-aspartate(1-) ⇌ 4-phosphonato-L-aspartic acid(2-) + ADP | intracellular | 2.7.2.4 | Mvan_5504 or MetaCyc_GIWR_5555_MONOMER | -
MNXR7024_i: Creatine amidinohydrolase | H2O + creatine zwitterion ⇌ urea + sarcosine | intracellular | 3.5.3.3 | - | -

Genes: Mvan_0829, Mvan_1788, Mvan_3618, Mvan_3924, Mvan_5604, Mvan_5661, MetaCyc_GIWR_870_MONOMER, MetaCyc_GIWR_3507_MONOMER, MetaCyc_GIWR_3954_MONOMER, MetaCyc_GIWR_5403_MONOMER, MetaCyc_GIWR_5658_MONOMER, MetaCyc_GIWR_5718_MONOMER, MetaCyc_GIWR_834_MONOMER, Mvan_5271, Mvan_5272, MetaCyc_GIWR_5321_MONOMER, Mvan_5274, MetaCyc_GIWR_5323_MONOMER, Mvan_5273, MetaCyc_GIWR_5322_MONOMER, Mvan_0327, Mvan_1606, Mvan_2938, Mvan_0014, Mvan_0240, Mvan_1572, Mvan_2280, Mvan_2580, Mvan_2878, MetaCyc_GIWR_16_MONOMER, MetaCyc_GIWR_243_MONOMER, MetaCyc_GIWR_1581_MONOMER, MetaCyc_GIWR_2294_MONOMER, MetaCyc_GIWR_2897_MONOMER, Mvan_3569, MetaCyc_GIWR_3595_MONOMER, Mvan_2128, MetaCyc_GIWR_2140_MONOMER, Mvan_4674, Mvan_2142, MetaCyc_GIWR_2156_MONOMER, Mvan_1179, Mvan_5504, MetaCyc_GIWR_5555_MONOMER, Mvan_5033, MetaCyc_GIWR_5077_MONOMER, Mvan_2083, MetaCyc_GIWR_2095_MONOMER, Mvan_4656, Mvan_1202, Mvan_3574, MetaCyc_GIWR_4696_MONOMER, Mvan_2783, MetaCyc_GIWR_2801_MONOMER, MetaCyc_GIWR_1185_MONOMER, Mvan_4347, MetaCyc_GIWR_4386_MONOMER, Mvan_5503, MetaCyc_GIWR_5554_MONOMER, Mvan_4346, MetaCyc_GIWR_4385_MONOMER, Mvan_3131, Mvan_4348, MetaCyc_GIWR_4387_MONOMER, Mvan_1178, Mvan_1866, Mvan_5578, Mvan_2218, Mvan_3407, Mvan_0794, Mvan_1619, Mvan_0750, MetaCyc_GIWR_755_MONOMER, Mvan_2817, Mvan_2818, Mvan_2923, MetaCyc_GIWR_2835_MONOMER, MetaCyc_GIWR_2836_MONOMER, MetaCyc_GIWR_2942_MONOMER, Mvan_3474, MetaCyc_GIWR_713_MONOMER